Pentose phosphate pathway in Bacteroides faecis
Subsystem of 674529.279 (emmamglass/ProbioticsAndWomensHealth), a genome-scale metabolic model of Bacteroides faecis. It holds 18 reactions and 26 genes.
The model file names no subsystems; reactions are grouped by the subsystem or pathway that their identifiers have in BiGG, VMH, KEGG or MetaCyc, so a group may be only a fragment of its pathway.
Identifiers like bth:BT_1221 are KEGG genes, often of other species, which seem to stand in for this genome's matching genes.

1. 6-phosphoglucose dehydrogenase, EC 1.1.1.49
   NADP + beta-D-Glucose 6-phosphate ⇌ NADPH + 6-phospho-D-glucono-1-5-lactone + H+  (cytosol)
   Genes: bth:BT_1221

2. 6-Phosphogluconolactonase, EC 3.1.1.31
   H2O + 6-phospho-D-glucono-1-5-lactone ⇌ H+ + 6-Phospho-D-gluconate  (cytosol)
   Genes: btho:Btheta7330_02852 or btho:Btheta7330_03700

3. Phosphogluconate Dehydrogenase (Decarboxylating), EC 1.1.1.351, 1.1.1.44
   6-Phospho-D-gluconate + NADP ⇌ NADPH + CO2 + D-Ribulose5-phosphate  (cytosol)
   Genes: bth:BT_1222

4. 5-phosphoribose isomerase, EC 5.3.1.6
   ribose-5-phosphate ⇌ D-Ribulose5-phosphate  (cytosol)
   Genes: bth:BT_1986 or bth:BT_0346 or pcay:FRD00_24375

5. Erythrose-4-Phosphate Epimerase, EC 5.1.3.1
   D-Ribulose5-phosphate ⇌ D-Xylulose5-phosphate  (cytosol)
   Genes: btho:Btheta7330_00538

6. Transketolase, EC 2.2.1.1
   D-Xylulose5-phosphate + alpha-D-Ribose 5-phosphate ⇌ Sedoheptulose7-phosphate + Glyceraldehyde3-phosphate  (cytosol)
   Genes: bth:BT_0347

7. D-Fructose 6-phosphate:D-glyceraldehyde-3-phosphate glycolaldehyde transferase, EC 2.2.1.1
   D-Xylulose5-phosphate + D-Erythrose4-phosphate ⇌ Glyceraldehyde3-phosphate + 6-O-phosphonato-beta-D-fructofuranose  (cytosol)
   Genes: bth:BT_0347

8. Transaldolase, EC 2.2.1.2
   Glyceraldehyde3-phosphate + Sedoheptulose7-phosphate ⇌ D-fructose-6-phosphate + D-Erythrose4-phosphate  (cytosol)
   Genes: bth:BT_1658

9. 2-Dehydro-3-Deoxy-D-Gluconate-6-Phosphate D-Glyceraldehyde-3-Phosphate-Lyase, EC 4.1.2.-, 4.1.2.14
   2-Keto-3-deoxy-6-phosphogluconate ⇌ Pyruvate + Glyceraldehyde3-phosphate  (cytosol)
   Genes: bxy:BXY_00570

10. 2-Deoxy-D-Ribose-5-Phosphate Acetaldehyde-Lyase (D-Glyceraldehyde-3-Phosphate-Forming), EC 4.1.2.4
   deoxyribose-5-phosphate ⇌ Acetaldehyde + Glyceraldehyde3-phosphate  (cytosol)
   Genes: bth:BT_4425 or bth:BT_3263

11. ATP:(R)-glycerate 2-phosphotransferase, EC 2.7.1.-, 2.7.1.165, 2.7.1.31
   Glycerate + ATP ⇌ 2-Phospho-D-glycerate + ADP + H+  (cytosol)
   Genes: caer:CSV91_07250 or btho:Btheta7330_01778

12. D-glucose:ubiquinone oxidoreductase, EC 1.1.5.2
   Q + ALPHA-D-GLUCOSE ⇌ QH2 + Gluconolactone  (cytosol)
   Genes: rhoz:GXP67_09795

13. D-Glucono-1,5-lactone lactonohydrolase, EC 3.1.1.17
   Gluconolactone + H2O ⇌ GLCN + H+  (cytosol)
   Genes: emo:DM558_12780 or psl:Psta_4204

14. Ribokinase, EC 2.7.1.15
   D-Ribose + ATP ⇌ ADP + H+ + ribose-5-phosphate  (cytosol)
   Genes: blf:BLIF_1546 or bth:BT_2803 or bth:BT_2804 or mbj:KQ51_01759

15. 5-phosphoribose pyrophosphorylase, EC 2.7.6.1
   ATP + ribose-5-phosphate ⇌ AMP + H+ + PRPP  (cytosol)
   Genes: btho:Btheta7330_02368

16. Deoxyribokinase, EC 2.7.1.15
   deoxyribose-5-phosphate + ADP + H+ ⇌ Thyminose + ATP  (cytosol)
   Genes: blf:BLIF_1546 or bth:BT_2803 or bth:BT_2804 or mbj:KQ51_01759

17. ATP:2-dehydro-3-deoxy-D-gluconate 6-phosphotransferase, EC 2.7.1.45
   ATP + 2-keto-3-deoxygluconate ⇌ 2-Dehydro-3-deoxy-D-galactonate 6-phosphate + ADP + H+  (cytosol)
   Genes: bth:BT_0488

18. Phosphoglucomutase, EC 5.4.2.2, 5.4.2.7
   Ribose 1-phosphate ⇌ alpha-D-Ribose 5-phosphate  (cytosol)
   Genes: bth:BT_1548 or salx:SALLE_v1c03860

Genes: bth:BT_1221, caer:CSV91_07250, btho:Btheta7330_01778, emo:DM558_12780, psl:Psta_4204, rhoz:GXP67_09795, blf:BLIF_1546, bth:BT_2803, bth:BT_2804, mbj:KQ51_01759, bth:BT_0347, bth:BT_1986, bth:BT_0346, pcay:FRD00_24375, bth:BT_1658, btho:Btheta7330_02368, bxy:BXY_00570, bth:BT_4425, bth:BT_3263, bth:BT_1222, bth:BT_0488, btho:Btheta7330_02852, btho:Btheta7330_03700, btho:Btheta7330_00538, bth:BT_1548, salx:SALLE_v1c03860